Unassigned in Escherichia coli (genome 562.50524)
Subsystem of BiGGr 562_50524, a genome-scale metabolic model of Escherichia coli (genome 562.50524). It holds 26 reactions and 35 genes.
The model file names no subsystems; reactions are grouped by the subsystem or pathway that their identifiers have in BiGG, VMH, KEGG or MetaCyc, so a group may be only a fragment of its pathway.

- CO2 + H2O <=> hydrogencarbonate + hydron in the cytosol. HCO3 equilibration reaction, encoded by DKLNOOIN_02271.
- 2 hydron + 2 superoxide => hydrogen peroxide + dioxygen in the cytosol. superoxide dismutase, encoded by DKLNOOIN_03045 or DKLNOOIN_00653.
- 2 H2O + dioxygen + 7H-purine-2,6,8-triol => 1-(5-hydroxy-2-oxo-2,3-dihydroimidazol-4-yl)urea + CO2 + hydrogen peroxide in the cytosol. uricase (EC 1.7.3.3), no gene assigned.
- hydrogen peroxide + hydron + NADH(2-) => 2 H2O + NAD(1-) in the cytosol. NADH peroxidase (EC 1.11.1.1), encoded by DKLNOOIN_01805 and DKLNOOIN_01806.
- betaine aldehyde + H2O + NAD(1-) => glycine betaine + 2 hydron + NADH(2-) in the cytosol. betaine-aldehyde dehydrogenase (EC 1.2.1.8), encoded by DKLNOOIN_02065.
- choline + NAD(1-) => betaine aldehyde + hydron + NADH(2-) in the cytosol. choline dehydrogenase (EC 1.1.1, 1.1.1.1), encoded by DKLNOOIN_02066.
- betaine aldehyde + H2O + NADP(3-) => glycine betaine + 2 hydron + NADPH(4-) in the cytosol. betaine-aldehyde dehydrogenase (EC 1.2.1.8), encoded by DKLNOOIN_02065.
- 2 Flavodoxin semi oxidized + NADPH(4-) => 2 Flavodoxin reduced + hydron + NADP(3-) in the cytosol. Flavodoxin reductase (NADPH), encoded by (DKLNOOIN_02989 and DKLNOOIN_04200) or (DKLNOOIN_02989 and DKLNOOIN_01725).
- Thiosulfate + hydrogen cyanide => hydron + sulfite + thiocyanate in the cytosol. Cyanide sulfurtransferase, encoded by DKLNOOIN_03562 or DKLNOOIN_04448 or DKLNOOIN_04549.
- 2 hydrogen peroxide => 2 H2O + dioxygen in the cytosol. catalase (EC 1.11.1.21, 1.11.1.6), encoded by DKLNOOIN_00579 or DKLNOOIN_02969.
- 2 hydron + 2 superoxide => hydrogen peroxide + dioxygen in the periplasm. superoxide dismutase (EC 1.15.1.1), encoded by DKLNOOIN_00662.
- H2O + hydrogenphosphite => dihydrogen + phosphate in the periplasm. Phosphonate hydrogenase (periplasm), encoded by DKLNOOIN_02011.
- Glutaredoxin (oxidized) + 2 glutathionate(1-) => Glutaredoxin (reduced) + glutathione disulfide(2-) in the cytosol. Glutaredoxin reductase, encoded by DKLNOOIN_01272 or DKLNOOIN_03364 or DKLNOOIN_00655 or DKLNOOIN_01564.
- trans-aconitate(3-) + (S)-S-adenosyl-L-methionine => (2E)-3-(methoxycarbonyl)pent-2-enedioate(2-) + S-adenosyl-L-homocysteine zwitterion in the cytosol. Trans-aconitate methyltransferase (EC 2.1.1.144), encoded by DKLNOOIN_00754.
- ATP(4-) + H2O + selanide => Selenophosphate + adenosine 5'-monophosphate(2-) + phosphate in the cytosol. Selenophosphate synthase, encoded by DKLNOOIN_00548.
- Applipoprotein + 1,2-dihexadecanoyl-sn-glycero-3-phosphoethanolamine zwitterion => 2-hexadecanoyl-sn-glycero-3-phosphoethanolamine zwitterion + Lipoprotein in the periplasm. Apolipoprotein N-acyltransferase (phosphatidylethanolamine, periplasm), encoded by DKLNOOIN_00631 and DKLNOOIN_01758.
- Applipoprotein + Phosphatidylglycerol (dihexadecanoyl, n-C16:0) => 2-Acyl-sn-glycero-3-phosphoglycerol (n-C16:0) + Lipoprotein in the periplasm. Apolipoprotein N-acyltransferase (phosphatidylglycerol, periplasm), encoded by DKLNOOIN_00631 and DKLNOOIN_01758.
- Reduced thioredoxin + hydrogen peroxide => Oxidized thioredoxin + 2 H2O in the cytosol. Hydrogen peroxide reductase (thioredoxin), encoded by (DKLNOOIN_03193 and DKLNOOIN_04584) or DKLNOOIN_00598 or (DKLNOOIN_04494 and DKLNOOIN_04584).
- Protein disulfide isomerase II (oxidized) + 2 glutathionate(1-) => Protein disulfide isomerase II (reduced) + glutathione disulfide(2-) in the periplasm. DsbC:glutathione thiotransferase, encoded by DKLNOOIN_04202.
- Periplasmic disulfide isomerase/thiol-disulphide oxidase (oxidized) + 2 glutathionate(1-) => Periplasmic disulfide isomerase/thiol-disulphide oxidase (reduced) + glutathione disulfide(2-) in the periplasm. DsbG:glutathione thiotransferase, encoded by DKLNOOIN_01807.
- Periplasmic protein disulfide isomerase I (reduced) [periplasm] + ubiquinone-8 [cytosol] => Periplasmic protein disulfide isomerase I (oxidized) [periplasm] + ubiquinol-8 [cytosol]. DsbA protein reoxidation reaction (aerobic), encoded by DKLNOOIN_01118 and DKLNOOIN_03095.
- Periplasmic protein disulfide isomerase I (reduced) [periplasm] + menaquinone-8 [cytosol] => Periplasmic protein disulfide isomerase I (oxidized) [periplasm] + menaquinol-8 [cytosol]. DsbA protein reoxidation reaction (anaerobic), encoded by DKLNOOIN_01118 and DKLNOOIN_03095.
- Fused thiol:disulfide interchange protein (oxidized) + Reduced thioredoxin => Fused thiol:disulfide interchange protein (reduced) + Oxidized thioredoxin in the cytosol. DsbD reductase, encoded by (DKLNOOIN_04494 and DKLNOOIN_02733) or (DKLNOOIN_03193 and DKLNOOIN_02733).
- (S)-S-adenosyl-L-methionine + tellurite => S-adenosyl-L-homocysteine zwitterion + methanetelluronate(1-) in the cytosol. tellurite methyltransferase, encoded by DKLNOOIN_00815.
- 2 glutathionate(1-) + hydrogen peroxide => glutathione disulfide(2-) + 2 H2O in the cytosol. glutathione peridoxase (EC 1.11.1.9), encoded by DKLNOOIN_00598.
- trans-aconitate(3-) <=> cis-aconitate(3-) in the cytosol. aconitate isomerase (spontaneous) (EC 5.3.3.7), spontaneous (no gene).

Genes: DKLNOOIN_02271, DKLNOOIN_02065, DKLNOOIN_03562, DKLNOOIN_04448, DKLNOOIN_04549, DKLNOOIN_03045, DKLNOOIN_00653, DKLNOOIN_00579, DKLNOOIN_02969, DKLNOOIN_00662, DKLNOOIN_02011, DKLNOOIN_02066, DKLNOOIN_01272, DKLNOOIN_03364, DKLNOOIN_00655, DKLNOOIN_01564, DKLNOOIN_00754, DKLNOOIN_00548, DKLNOOIN_00631, DKLNOOIN_01758, DKLNOOIN_03193, DKLNOOIN_04584, DKLNOOIN_00598, DKLNOOIN_04494, DKLNOOIN_04202, DKLNOOIN_01807, DKLNOOIN_01118, DKLNOOIN_03095, DKLNOOIN_02733, DKLNOOIN_01805, DKLNOOIN_01806, DKLNOOIN_02989, DKLNOOIN_04200, DKLNOOIN_01725, DKLNOOIN_00815